Murein Recycling in an organism or community that the file does not name
Subsystem of bin12.mdl (vicru93/Community-scale-metabolic-modelling-in-AD), a genome-scale metabolic model of an organism or community that the file does not name. It holds 8 reactions and 8 genes.
The model file names no subsystems; reactions are grouped by the subsystem or pathway that their identifiers have in BiGG, VMH, KEGG or MetaCyc, so a group may be only a fragment of its pathway.

1. murein D,D-endopeptidase (murein4px4p) (periplasm) (rxn08895_c0)
   H2O + two disacharide linked murein units, tetrapeptide corsslinked tetrapeptide (A2pm->D-ala) (middle of chain) <-> two linked disacharide tetrapeptide murein units (uncrosslinked, middle of chain)  (cytosol)
   Genes: bin12.fa_assembly.RAST.CDS.1271 and bin12.fa_assembly.RAST.CDS.1271_mRNA
   MetaNetX MNXR101434

2. UDP-N-acetylmuramoyl-L-alanyl-D-gamma-glutamyl-meso-2,6-diaminopimelate-D-alanine L,D-carboxypeptidase (rxn09359_c0)
   H2O + UDP-N-acetylmuramoyl-L-alanyl-D-gamma-glutamyl-meso-2,6-diaminopimelate-D-alanine <-> D-Alanine + UDP-N-acetylmuramoyl-L-alanyl-D-gamma-glutamyl-meso-2-6-diaminopimelate  (cytosol)
   Genes: bin12.fa_assembly.RAST.CDS.2219_mRNA and bin12.fa_assembly.RAST.CDS.2219
   MetaNetX MNXR136006

3. N-Acetyl-D-glucosamine(anhydrous)N-Acetylmuramyl-tripeptide amidase (rxn08073_c0)
   H2O + N-Acetyl-D-glucosamine(anhydrous)N-Acetylmuramyl-tripeptide <-> L-alanine-D-glutamate-meso-2,6-diaminoheptanedioate + N-Acetyl-D-glucosamine(anhydrous)N-Acetylmuramic acid  (cytosol)
   Genes: bin12.fa_assembly.RAST.CDS.783 and bin12.fa_assembly.RAST.CDS.783_mRNA
   MetaNetX MNXR95543

4. anhydrous-N-Acetylmuramyl-tripeptide amidase (rxn08123_c0)
   H2O + 1,6-anhydrous-N-Acetylmuramyl-tripeptide <-> L-alanine-D-glutamate-meso-2,6-diaminoheptanedioate + 1,6-anhydrous-N-Acetylmuramate  (cytosol)
   Genes: bin12.fa_assembly.RAST.CDS.783 and bin12.fa_assembly.RAST.CDS.783_mRNA
   MetaNetX MNXR95792

5. 1,6-anhydrous-N-Acetylmuramate kinase (rxn08136_c0)
   H2O + ATP + 1,6-anhydrous-N-Acetylmuramate -> ADP + MurNAc 6-phosphate  (cytosol)
   Genes: (bin12.fa_assembly.RAST.CDS.1815 and bin12.fa_assembly.RAST.CDS.1815_mRNA) or bin12.fa_assembly.RAST.CDS.1815
   MetaNetX MNXR95840

6. anhydrous-N-Acetylmuramyl-tetrapeptide amidase (rxn08124_c0)
   H2O + 1,6-anhydrous-N-Acetylmuramyl-tetrapeptide <-> L-alanine-D-glutamate-meso-2,6-diaminoheptanedioate-D-alanine + 1,6-anhydrous-N-Acetylmuramate  (cytosol)
   Genes: bin12.fa_assembly.RAST.CDS.783 and bin12.fa_assembly.RAST.CDS.783_mRNA
   MetaNetX MNXR95793

7. N-Acetyl-D-glucosamine(anhydrous)N-Acetylmuramyl-tetrapeptide amidase (rxn08076_c0)
   H2O + N-Acetyl-D-glucosamine(anhydrous)N-Acetylmuramyl-tetrapeptide <-> L-alanine-D-glutamate-meso-2,6-diaminoheptanedioate-D-alanine + N-Acetyl-D-glucosamine(anhydrous)N-Acetylmuramic acid  (cytosol)
   Genes: bin12.fa_assembly.RAST.CDS.783 and bin12.fa_assembly.RAST.CDS.783_mRNA
   MetaNetX MNXR95546

8. murein D,D-endopeptidase (murein4px4px4p) (periplasm) (rxn08898_c0)
   H2O + three disacharide linked murein units (tetrapeptide crosslinked tetrapeptide (A2pm->D-ala) & tetrapeptide corsslinked tetrapeptide (A2pm->D-ala)) (middle of chain) <-> three disacharide linked murein units (tetrapeptide crosslinked tetrapeptide (A2pm->D-ala), one uncrosslinked tetrapaptide) (middle of chain)  (cytosol)
   Genes: bin12.fa_assembly.RAST.CDS.1271 and bin12.fa_assembly.RAST.CDS.1271_mRNA
   MetaNetX MNXR101437